ROS detoxification in Comamonas aquatica DA1877
Subsystem of AGORA2 Comamonas aquatica DA1877, a genome-scale metabolic model of Comamonas aquatica DA1877, version 2.01. It holds 3 reactions and 5 genes.

1. Superoxide Dismutase, EC 1.15.1.1
   2 H+ + 2 superoxide → Hydrogen peroxide + O2  (cytosol)
   Genes: AX13_RS00375 or AX13_RS16265

2. hydrogen peroxide reductase (thioredoxin), EC 1.11.1.7
   Hydrogen peroxide + Reduced thioredoxin → 2 H2O + Oxidized thioredoxin  (cytosol)
   Genes: AX13_RS12335 or AX13_RS08880

3. Hydrogen-Peroxide:Hydrogen-Peroxide Oxidoreductase Ec:1.11.1.6
   2 Hydrogen peroxide → 2 H2O + O2  (cytosol)
   Genes: AX13_RS01045

Genes: AX13_RS00375, AX13_RS16265, AX13_RS12335, AX13_RS08880, AX13_RS01045